Reactions with no subsystem in an organism or community that the file does not name
Subsystem of SRR9219907.asm1 (Gibbons-Lab/2021_microbiome_course_data), a genome-scale metabolic model of an organism or community that the file does not name. It holds 55 reactions and 49 genes.

reaction | equation | compartment | EC | gene rule | PMID
Aryl alcohol dehydrogenase | NADH + Phenylacetaldehyde <-> NAD+ + Phenylethyl alcohol | cytosol | - | k141_506_16 | -
Acyl-CoA dehydrogenase (decanoyl-CoA) | Decanoyl-CoA (n-C10:0CoA) + NAD+ -> Trans-Dec-2-enoyl-CoA + H+ + NADH | cytosol | 1.3.99.3 | k141_806_61 | -
Acyl-CoA dehydrogenase (dodecanoyl-CoA) | Dodecanoyl-CoA (n-C12:0CoA) + NAD+ -> Trans-Dodec-2-enoyl-CoA + H+ + NADH | cytosol | - | k141_806_61 | -
Aconitase I | Citrate <-> Cis-Aconitate + H2O | cytosol | - | k141_113_22 | -
Aconitase II | Cis-Aconitate + H2O <-> Isocitrate | cytosol | - | k141_113_22 | -
Phosphoadenylyl selenate reductase  thioredoxin | 3'-Phosphoadenylylselenate + Reduced thioredoxin -> 2 H+ + Adenosine 3',5'-bisphosphate + Selenite + Oxidized thioredoxin | cytosol | - | k141_145_117 or k141_527_104 or k141_716_16 | -
Phosphoribosylaminoimidazole carboxylase | 5-amino-1-(5-phospho-D-ribosyl)imidazole + ATP + CO2 + H2O -> 5-Carboxyamino-1-(5-phospho-D-ribosyl)imidazole + ADP + 2 H+ + Phosphate | cytosol | - | k141_812_32 | -
Phosphoribosylaminoimidazole carboxymutase | 5-Carboxyamino-1-(5-phospho-D-ribosyl)imidazole -> 5-amino-1-(5-phospho-D-ribosyl)imidazole-4-carboxylate | cytosol | - | k141_812_31 | -
Anthranilate synthase (NH3) | Chorismate + Ammonia -> Anthranilate + H2O + Pyruvate | cytosol | - | k141_116_23 and k141_790_13 | -
Pyruvate acetaldehydetransferase (decarboxylating) | 2 H+ + Pyruvate + Thiamine diphosphate -> 2-(alpha-Hydroxyethyl)thiamine diphosphate + CO2 | cytosol | - | k141_113_59 and k141_179_87 and k141_716_4 | -
2-aceto-2-hydroxybutanoate synthase | 2-(alpha-Hydroxyethyl)thiamine diphosphate + 2-Oxobutanoate -> (S)-2-Aceto-2-hydroxybutanoate + H+ + Thiamine diphosphate | cytosol | - | k141_113_59 and k141_179_87 and k141_716_4 | -
PDC | 2-(alpha-Hydroxyethyl)thiamine diphosphate <-> Acetaldehyde + Thiamine diphosphate | cytosol | - | - | -
Biomass reaction | 0.000223 10-Formyltetrahydrofolate + 0.513689 L-Alanine + 0.000223 S-Adenosyl-L-methionine + 0.295792 L-Arginine + 0.241055 L-Asparagine + 0.241055 L-Aspartate + 54.1248 ATP + 0.005205 Calcium + 0.005205 Chloride + 0.000576 CoA + 0.0001 Co2+ + 0.133508 CTP + 0.000709 Copper + 0.09158 L-Cysteine + 0.026166 DATP + 0.027017 DCTP + 0.027017 DGTP + 0.026166 DTTP + 0.000223 FAD + 0.006715 Fe2+ + 0.007808 Iron (Fe3+) + 0.26316 L-Glutamine + 0.26316 L-Glutamate + 0.612638 Glycine + 0.215096 GTP + 48.6015 H2O + 0.094738 L-Histidine + 0.290529 L-Isoleucine + 0.195193 Potassium + 0.450531 L-Leucine + 0.343161 L-Lysine + 0.153686 L-Methionine + 0.008675 Magnesium + 0.000223 5,10-Methylenetetrahydrofolate + 0.000691 Manganese + 0.0001 Menaquinol 8 + 0.001831 NAD+ + 0.000447 NADP+ + 0.185265 L-Phenylalanine + 0.221055 L-Proline + 0.000223 Pyridoxal 5'-phosphate + 0.000223 Riboflavin C17H20N4O6 + 0.215792 L-Serine + 0.004338 Sulfate + 0.000223 5,6,7,8-Tetrahydrofolate + 0.000223 Thiamine diphosphate + 0.253687 L-Threonine + 0.056843 L-Tryptophan + 0.137896 L-Tyrosine + 0.1 Undecaprenyl-diphospho-N-acetylmuramoyl-(N-acetylglucosamine)-L-ala-D-glu-meso-2,6-diaminopimeloyl-D-ala-D-ala + 0.144104 UTP + 0.423162 L-Valine + 0.000341 Zinc -> 53.95 ADP + 53.95 H+ + 53.9457 Phosphate + 0.773903 Diphosphate | cytosol | - | - | -
Acetolactate synthase | 2-(alpha-Hydroxyethyl)thiamine diphosphate + Pyruvate -> (S)-2-Acetolactate + H+ + Thiamine diphosphate | cytosol | - | k141_113_59 and k141_179_87 and k141_716_4 | -
L-alanine dehydrogenase | 2 H+ + NADH + Ammonia + Pyruvate -> L-Alanine + H2O + NAD+ | cytosol | - | k141_405_59 | -
L-asparaginase | L-Asparagine + H2O -> L-Aspartate + H+ + Ammonia | cytosol | - | k141_997_24 | -
L-aspartate oxidase (deaminating; oxaloacetate) | L-Aspartate + H2O + O2 -> Hydrogen peroxide + H+ + Ammonia + Oxaloacetate | cytosol | - | k141_527_95 | -
Catalase  periplasm | 2 Hydrogen peroxide -> 2 H2O + O2 | periplasm | - | k141_162_61 | -
Carbamate kinase | ATP + CO2 + Ammonia -> ADP + Carbamoyl phosphate + H+ | cytosol | - | k141_785_11 | -
CTP synthase (NH3) | ATP + Ammonia + UTP -> ADP + CTP + H+ + Phosphate | cytosol | - | k141_1042_2 | -
Cyanate aminohydrolase | Cyanate + 2 H+ + Bicarbonate -> 2 CO2 + Ammonia | cytosol | - | - | -
Dihydromonapterin reductase | Dihydromonapterin + H+ + NADH -> NAD+ + Tetrahydromonapterin | cytosol | - | k141_812_5 | -
Diaminohydroxyphosphoribosylaminopyrimidine deaminase | 2 5 Diamino 6 hydroxy 4 5 phosphoribosylamino pyrimidine + H2O -> 5-Amino-6-(5'-phosphoribosylamino)uracil + Ammonia | cytosol | - | k141_145_40 | -
FGFT | N2-Formyl-N1-(5-phospho-D-ribosyl)glycinamide + 2 H+ + 5,6,7,8-Tetrahydrofolate -> N1-(5-Phospho-D-ribosyl)glycinamide + H2O + 5,10-Methenyltetrahydrofolate | cytosol | - | k141_355_113 or k141_527_19 | -
Flavodoxin reductase (NADPH) | Flavodoxin (oxidized) - obsolete + H+ + NADPH -> Flavodoxin (reduced) - obsolete + NADP+ | cytosol | 1.19.1.1 | (k141_547_44 and k141_785_32) or (k141_547_44 and k141_824_94) | -
Carboxylic acid dissociation | H+ + Bicarbonate <-> Carbonic acid | cytosol | - | none (spontaneous) | -
Histidinol dehydrogenase | L-Histidinol + NAD+ -> 2 H+ + L-Histidinal + NADH | cytosol | - | k141_1035_101 | -
Histidinal dehydrogenase | H2O + L-Histidinal + NAD+ -> H+ + L-Histidine + NADH | cytosol | - | k141_1035_101 | -
Hydroxymethylbilane synthase | H2O + 4 Porphobilinogen -> 4 H+ + Hydroxymethylbilane + 4 Ammonia | cytosol | - | k141_716_37 | -
Malolactic enzyme | H+ + L-Malate -> CO2 + L-Lactate | cytosol | - | k141_506_15 | -
2C-methyl-D-erythritol 2,4 cyclodiphosphate dehydratase (FRDX) | 2-C-methyl-D-erythritol 2,4-cyclodiphosphate + 2 Reduced ferredoxin + H+ -> 2 Oxidized ferredoxin + 1-hydroxy-2-methyl-2-(E)-butenyl 4-diphosphate + H2O | cytosol | - | k141_527_35 | -
NADH peroxidase | Hydrogen peroxide + H+ + NADH -> 2 H2O + NAD+ | cytosol | 1.11.1.1 | k141_143_76 or (k141_824_25 and k141_824_26) | -
NADH oxidase | H+ + NADH + O2 -> Hydrogen peroxide + NAD+ | cytosol | 1.6.3.1, 1.6.3.3 | k141_1004_3 or k141_143_76 or k141_824_26 | -
Phosphonate hydrogenase (periplasm) | H2O + Phosphonate -> Hydrogen + Phosphate | periplasm | - | k141_145_11 | -
Prenyl transferase | Farnesyl diphosphate + 4 Isopentenyl diphosphate -> All-trans-Heptaprenyl diphosphate + 4 Diphosphate | cytosol | - | k141_203_30 | -
L-threonine deaminase | L-Threonine -> 2-Oxobutanoate + H+ + Ammonia | cytosol | - | k141_716_8 | -
Thymidine kinase GTPThymidine | GTP + Thymidine -> DTMP + GDP + H+ | cytosol | - | k141_43_22 | -
Tryptophan synthase | C'-(3-Indolyl)-glycerol 3-phosphate -> Glyceraldehyde 3-phosphate + Indole | cytosol | - | k141_790_10 and k141_790_9 | -
Tryptophan synthase | Indole + L-Serine <-> H2O + L-Tryptophan | cytosol | - | k141_790_10 and k141_790_9 | -
Aromatic amino acid aminotransferase phenylalanine | Indolepyruvate + L-Phenylalanine <-> Phenylpyruvate + L-Tryptophan | cytosol | - | k141_824_20 | -
Aromatic amino acid aminotransferase phenylalanine | 4-Methyl-2-oxopentanoate + L-Phenylalanine <-> L-Leucine + Phenylpyruvate | cytosol | - | k141_824_20 | -
Aromatic amino acid aminotransferase tryptophan | 4-Methyl-2-oxopentanoate + L-Tryptophan <-> Indolepyruvate + L-Leucine | cytosol | - | k141_824_20 | -
Aromatic amino acid aminotransferase tryptophan | (S)-3-Methyl-2-oxopentanoate + L-Tryptophan <-> L-Isoleucine + Indolepyruvate | cytosol | - | k141_824_20 | -
Aromatic amino acid aminotransferase phenylalanine | (S)-3-Methyl-2-oxopentanoate + L-Phenylalanine <-> L-Isoleucine + Phenylpyruvate | cytosol | - | k141_824_20 | -
Aromatic amino acid aminotransferase tyrosine | (S)-3-Methyl-2-oxopentanoate + L-Tyrosine <-> 3-(4-Hydroxyphenyl)pyruvate + L-Isoleucine | cytosol | - | k141_824_20 | -
Aromatic amino acid aminotransferase tyrosine | 4-Methyl-2-oxopentanoate + L-Tyrosine <-> 3-(4-Hydroxyphenyl)pyruvate + L-Leucine | cytosol | - | k141_824_20 | -
Aromatic amino acid aminotransferase tyrosine | Phenylpyruvate + L-Tyrosine <-> 3-(4-Hydroxyphenyl)pyruvate + L-Phenylalanine | cytosol | - | k141_824_20 | -
Aromatic amino acid aminotransferase tyrosine | Indolepyruvate + L-Tyrosine <-> 3-(4-Hydroxyphenyl)pyruvate + L-Tryptophan | cytosol | - | k141_824_20 | -
Phosphoadenylyl selenate reductase  glutaredoxin | 3'-Phosphoadenylylselenate + Glutaredoxin (reduced) -> Glutaredoxin (oxidized) + 2 H+ + Adenosine 3',5'-bisphosphate + Selenite | cytosol | - | k141_996_17 | -
Glutaredoxin reductase | Glutaredoxin (oxidized) + 2 Reduced glutathione -> Glutaredoxin (reduced) + Oxidized glutathione | cytosol | 1.8.4.2 | k141_166_13 or k141_948_12 or k141_952_32 or k141_996_17 | -
Glutamine synthetase | ATP + L-Glutamate + Ammonia -> ADP + L-Glutamine + Phosphate | cytosol | - | k141_547_100 | -
Glutaminase | L-Glutamine + H2O -> L-Glutamate + H+ + Ammonia | cytosol | - | k141_405_15 | -
Glutamyl tRNA synthetase | ATP + L-Glutamate + TRNA (Glu) -> AMP + L-Glutamyl-tRNA(Glu) + Diphosphate | cytosol | - | k141_442_1 | -
Glycine oxidoreductase (NADH) | Glyoxylate + 2 H+ + NADH + Ammonia -> Glycine + H2O + NAD+ | cytosol | - | k141_405_59 | -
Glycine oxidase | Glycine + H2O + O2 -> Glyoxylate + Hydrogen peroxide + H+ + Ammonia | cytosol | - | k141_1038_18 | -